One subsystem of Path2Models BMID000000140740, a genome-scale metabolic model of Burkholderia mallei (strain NCTC 10229): 63 reactions and 68 genes.
The model assigns no subsystems; reactions are grouped by the KEGG pathway of their KEGG reaction, so a group may be only a fragment of its pathway. Arrows are two-way because the pipeline did not curate directions.

- UDP + ADP <=> ATP + UMP(2-) in the intracellular. ATP:UMP phosphotransferase (EC 2.7.4.14, 2.7.4.22, 2.7.4.25, 2.7.4.4), encoded by BMA10229_A3257 or BMA10229_A0948 or MetaCyc_GJI8_3256_MONOMER or MetaCyc_GJI8_948_MONOMER.
- uracil + 5-phosphoribosyl diphosphate <=> diphosphate(3-) + UMP(2-) in the intracellular. UMP:diphosphate phospho-alpha-D-ribosyltransferase (EC 2.4.2.9), encoded by BMA10229_A0790 or BMA10229_A2748 or MetaCyc_GJI8_790_MONOMER or MetaCyc_GJI8_2748_MONOMER.
- orotate + 5-phosphoribosyl diphosphate <=> diphosphate(3-) + orotidine 5'-phosphate(3-) in the intracellular. Orotidine-5'-phosphate:diphosphate phospho-alpha-D-ribosyl-transferase (EC 2.4.2.10), encoded by BMA10229_A1968 or MetaCyc_GJI8_1968_MONOMER.
- H(+) + orotidine 5'-phosphate(3-) <=> CO(2) + UMP(2-) in the intracellular. orotidine-5'-phosphate carboxy-lyase (UMP-forming) (EC 4.1.1.23), encoded by BMA10229_A1261 or MetaCyc_GJI8_1261_MONOMER.
- 2 H(+) + H2O + N-carbamoyl-beta-alaninate <=> CO(2) + beta-alanine zwitterion + NH4(+) in the intracellular. N-Carbamoyl-beta-alanine amidohydrolase (EC 3.5.1.6), encoded by BMA10229_0327.
- 2 H(+) + 3-ureido-isobutyrate + H2O <=> CO(2) + NH4(+) + 3-aminoisobutyric acid in the intracellular. 3-Ureidoisobutyrate amidohydrolase (EC 3.5.1.6), encoded by BMA10229_0327.
- H(+) + H2O + CTP(3-) <=> UTP (3-) + NH4(+) in the intracellular. CTP aminohydrolase (EC 3.5.4.13), encoded by BMA10229_A2987.
- 2 H(+) + CTP(3-) + ADP + phosphate <=> UTP (3-) + NH4(+) + ATP in the intracellular. UTP:ammonia ligase (ADP-forming) (EC 6.3.4.2), encoded by BMA10229_A3123.
- H(+) + H2O + cytosine <=> NH4(+) + uracil in the intracellular. Cytosine aminohydrolase (EC 3.5.4.1), encoded by BMA10229_0864 or MetaCyc_GJI8_4272_MONOMER.
- H(+) + H2O + dCTP(3-) <=> NH4(+) + dUTP(3-) in the intracellular. dCTP aminohydrolase (EC 3.5.4.13, 3.5.4.14), encoded by BMA10229_A2987 or MetaCyc_GJI8_2987_MONOMER.
- thioredoxin disulfide + H2O + dUTP(3-) <=> UTP (3-) + thioredoxin in the intracellular. 2'-Deoxyuridine 5'-triphosphate:oxydized-thioredoxin 2'-oxidoreductase (EC 1.17.4.2), encoded by BMA10229_A2904.
- thioredoxin + UDP <=> thioredoxin disulfide + H2O + dUDP in the intracellular. 2'-Deoxyuridine 5'-diphosphate:oxidized-thioredoxin 2'-oxidoreductase (EC 1.17.4.1), encoded by BMA10229_1337 or BMA10229_A1289 or BMA10229_A1290 or MetaCyc_GJI8_1289_MONOMER or MetaCyc_GJI8_1290_MONOMER.
- H(+) + ATP + dUDP <=> dUTP(3-) + ADP in the intracellular. ATP:dUDP phosphotransferase (EC 2.7.4.6), encoded by BMA10229_A0059.
- H2O + dUTP(3-) <=> H(+) + diphosphate(3-) + dUMP in the intracellular. dUTP nucleotidohydrolase (EC 3.6.1.19, 3.6.1.23), encoded by BMA10229_A1036 or BMA10229_A2645 or MetaCyc_GJI8_1036_MONOMER.
- dUDP + ADP <=> dUMP + ATP in the intracellular. ATP:dUMP phosphotransferase (EC 2.7.4.14, 2.7.4.22, 2.7.4.25, 2.7.4.4, 2.7.4.9, 2.7.4.-), encoded by BMA10229_A3388.
- (6R)-5,10-methylenetetrahydrofolate + dUMP <=> dTMP + dihydrofolate(2-) in the intracellular. 5,10-Methylenetetrahydrofolate:dUMP C-methyltransferase (EC 2.1.1.45), encoded by BMA10229_A0897 or MetaCyc_GJI8_897_MONOMER.
- dTDP + ADP <=> dTMP + ATP in the intracellular. ATP:dTMP phosphotransferase (EC 2.7.4.12, 2.7.4.9), encoded by BMA10229_A3388 or MetaCyc_GJI8_3386_MONOMER.
- H2O + dTMP <=> thymidine + phosphate in the intracellular. Thymidylate 5'-phosphohydrolase (EC 3.1.3.35, 3.1.3.5), encoded by BMA10229_A0050.
- H(+) + dTMP + ADP <=> ATP + thymidine in the intracellular. ATP:thymidine 5'-phosphotransferase (EC 2.7.1.21), no gene assigned.
- thymidine + phosphate <=> thymine + 2-deoxy-alpha-D-ribose 1-phosphate(2-) in the intracellular. thymidine:phosphate deoxy-alpha-D-ribosyltransferase (EC 2.4.2.2, 2.4.2.4), no gene assigned.
- H(+) + H2O + 5-methylcytosine <=> NH4(+) + thymine in the intracellular. 5-Methylcytosine aminohydrolase (EC 3.5.4.1), encoded by BMA10229_0864.
- H(+) + H2O + dCMP(2-) <=> NH4(+) + dUMP in the intracellular. dCMP aminohydrolase (EC 3.5.4.12, 3.5.4.14), encoded by MetaCyc_GJI8_3296_MONOMER.
- H(+) + H2O + cytidine <=> NH4(+) + uridine in the intracellular. Cytidine aminohydrolase (EC 3.5.4.5), encoded by MetaCyc_GJI8_3296_MONOMER.
- H(+) + H2O + (Z)-3-aminoacrylate <=> NH4(+) + 3-oxopropanoate in the intracellular. R09983 (EC 3.5.1.-), no gene assigned.
- H(+) + 3-oxopropanoate + NADPH <=> NADP(+) + 3-hydroxypropanoate in the intracellular. 3-hydroxypropionate:NADP+ oxidoreductase (EC 1.1.1.-, 1.1.1.298), encoded by BMA10229_A2666 or BMA10229_0602 or MetaCyc_GJI8_2666_MONOMER.
- H(+) + thioredoxin disulfide + NADPH <=> thioredoxin + NADP(+) in the intracellular. NADPH:oxidized-thioredoxin oxidoreductase (EC 1.6.4.5, 1.8.1.9), encoded by BMA10229_A2621 or MetaCyc_GJI8_2621_MONOMER.
- thioredoxin + CTP(3-) <=> thioredoxin disulfide + H2O + dCTP(3-) in the intracellular. 2'-Deoxyuridine 5'-triphosphate:oxydized-thioredoxin 2'-oxidoreductase (EC 1.17.4.2), encoded by BMA10229_A2904.
- H(+) + ATP + dCDP <=> dCTP(3-) + ADP in the intracellular. ATP:dCDP phosphotransferase (EC 2.7.4.6), encoded by BMA10229_A0059 or MetaCyc_GJI8_59_MONOMER.
- diphosphate(3-) + DNA <=> dCTP(3-) + DNA in the intracellular. Deoxycytidine triphosphate:DNA deoxynucleotidyltransferase (DNA-directed) (EC 2.7.7.7), encoded by BMA10229_1696 or BMA10229_A0045 or BMA10229_A0597 or BMA10229_A0824 or BMA10229_A1007 or BMA10229_A1227 or BMA10229_A2236 or BMA10229_A2948 or BMA10229_A3389.
- diphosphate(3-) + DNA <=> dTTP(3-) + DNA in the intracellular. deoxythymidine triphosphate:DNA deoxynucleotidyltransferase (DNA-directed) (EC 2.7.7.7), encoded by BMA10229_1696 or BMA10229_A0045 or BMA10229_A0597 or BMA10229_A0824 or BMA10229_A1007 or BMA10229_A1227 or BMA10229_A2236 or BMA10229_A2948 or BMA10229_A3389.
- H(+) + dTDP + ATP <=> dTTP(3-) + ADP in the intracellular. ATP:dTDP phosphotransferase (EC 2.7.4.6), encoded by BMA10229_A0059 or MetaCyc_GJI8_59_MONOMER.
- thioredoxin + CDP <=> thioredoxin disulfide + H2O + dCDP in the intracellular. 2'-Deoxycytidine diphosphate:oxidized-thioredoxin 2'-oxidoreductase (EC 1.17.4.1), encoded by BMA10229_1337 or BMA10229_A1289 or BMA10229_A1290.
- dCDP + ADP <=> dCMP(2-) + ATP in the intracellular. ATP:dCMP phosphotransferase (EC 2.7.4.14, 2.7.4.25, 2.7.4.-), encoded by BMA10229_A0948 or MetaCyc_GJI8_948_MONOMER.
- H2O + dCMP(2-) <=> 2'-deoxycytidine + phosphate in the intracellular. 2'-Deoxycytidine 5'-monophosphate phosphohydrolase (EC 3.1.3.-, 3.1.3.5), encoded by BMA10229_A0050.
- H2O + dCDP <=> H(+) + dCMP(2-) + phosphate in the intracellular. dCDP nucleotidohydrolase (EC 3.6.1.12, 3.6.1.15, 3.6.1.19, 3.6.1.6, 3.6.1.9), encoded by BMA10229_A0948.
- H2O + UMP(2-) <=> uridine + phosphate in the intracellular. Uridine 5'-monophosphate phosphohydrolase (EC 3.1.3.1, 3.1.3.2, 3.1.3.25, 3.1.3.31, 3.1.3.5, 3.1.4.16), encoded by BMA10229_A0050.
- H(+) + uridine + GTP <=> H(+) + GDP(2-) + UMP(2-) in the intracellular. GTP:uridine 5'-phosphotransferase (EC 2.7.1.48), no gene assigned.
- H(+) + cytidine + GTP <=> H(+) + GDP(2-) + CMP in the intracellular. GTP:cytidine 5'-phosphotransferase (EC 2.7.1.-, 2.7.1.48), no gene assigned.
- H(+) + diphosphate(3-) + UMP(2-) <=> UTP (3-) + H2O in the intracellular. Uridine triphosphate pyrophosphohydrolase (EC 3.1.3.31, 3.1.4.1, 3.6.1.19, 3.6.1.23, 3.6.1.8, 3.6.1.9), encoded by BMA10229_A2645.
- diphosphate(3-) + A 3'-phosphopolynucleotide <=> UTP (3-) + A 3'-phosphopolynucleotide in the intracellular. UTP:RNA uridylyltransferase (EC 2.7.7.48, 2.7.7.52, 2.7.7.6), encoded by BMA10229_A1914 or BMA10229_A1915 or BMA10229_A1950 or BMA10229_A2649.
- UDP + A 3'-phosphopolynucleotide <=> A 3'-phosphopolynucleotide + phosphate in the intracellular. polyribonucleotide:phosphate uridylyltransferase (EC 2.7.7.8), encoded by BMA10229_A0742.
- A 3'-phosphopolynucleotide + CTP(3-) <=> diphosphate(3-) + A 3'-phosphopolynucleotide in the intracellular. CTP:RNA cytidylyltransferase (DNA-directed) (EC 2.7.7.48, 2.7.7.6), encoded by BMA10229_A1914 or BMA10229_A1915 or BMA10229_A1950 or BMA10229_A2649.
- CDP + A 3'-phosphopolynucleotide <=> A 3'-phosphopolynucleotide + phosphate in the intracellular. polyribonucleotide:phosphate cytidylyltransferase (EC 2.7.7.8), encoded by BMA10229_A0742.
- H(+) + UDP + ATP <=> UTP (3-) + ADP in the intracellular. ATP:UDP phosphotransferase (EC 2.7.4.6), encoded by BMA10229_A0059 or MetaCyc_GJI8_59_MONOMER.
- 2 H(+) + CTP(3-) + ADP + L-glutamate + phosphate <=> UTP (3-) + H2O + ATP + L-glutamine zwitterion in the intracellular. UTP:L-glutamine amido-ligase (ADP-forming) (EC 6.3.4.2), encoded by BMA10229_A3123 or MetaCyc_GJI8_3123_MONOMER.
- H2O + 2 ATP + L-glutamine zwitterion + bicarbonate <=> 2 H(+) + carbamoyl phosphate(2-) + 2 ADP + L-glutamate + phosphate in the intracellular. hydrogen-carbonate:L-glutamine amido-ligase (ADP-forming, carbamate-phosphorylating) (EC 6.3.5.5), encoded by BMA10229_A0585 or BMA10229_A0587 or MetaCyc_GJI8_585_MONOMER or MetaCyc_GJI8_587_MONOMER.
- H(+) + N-carbamoyl-L-aspartate(2-) + phosphate <=> carbamoyl phosphate(2-) + L-aspartate(1-) in the intracellular. carbamoyl-phosphate:L-aspartate carbamoyltransferase (EC 2.1.3.2), encoded by BMA10229_A2749 or MetaCyc_GJI8_2749_MONOMER.
- H(+) + ADP + UMP(2-) <=> uridine + ATP in the intracellular. ATP:uridine 5'-phosphotransferase (EC 2.7.1.48), no gene assigned.
- uridine + phosphate <=> uracil + alpha-D-ribose 1-phosphate(2-) in the intracellular. Uridine:phosphate alpha-D-ribosyltransferase (EC 2.4.2.2, 2.4.2.3), no gene assigned.
- H(+) + (Z)-3-ureidoacrylate peracid + flavin mononucleotide <=> uracil + FMNH2 + dioxygen in the intracellular. uracil,FMNH2:oxygen oxidoreductase (uracil hydroxylating, ring-opening) (EC 1.14.99.46), no gene assigned.
- orotate + succinate(2-) <=> (S)-dihydroorotate + fumarate(2-) in the intracellular. (S)-dihydroorotate:fumarate oxidoreductase (EC 1.3.98.1), encoded by BMA10229_A0394 or MetaCyc_GJI8_394_MONOMER.
- H2O + (S)-dihydroorotate <=> H(+) + N-carbamoyl-L-aspartate(2-) in the intracellular. (S)-dihydroorotate amidohydrolase (EC 3.5.2.3), encoded by BMA10229_A1199 or BMA10229_A2750 or MetaCyc_GJI8_1199_MONOMER or MetaCyc_GJI8_2750_MONOMER.
- orotate + a quinol <=> a quinone + (S)-dihydroorotate in the intracellular. (S)-dihydroorotate:quinone oxidoreductase (EC 1.3.5.2), encoded by BMA10229_A0394.
- H(+) + NADH(2-) + orotate <=> (S)-dihydroorotate + NAD(+) in the intracellular. (S)-dihydroorotate:NAD+ oxidoreductase (EC 1.3.1.14, 1.3.3.2, 1.3.99.11), encoded by BMA10229_A0394.
- H2O + (Z)-3-ureidoacrylate + NAD(+) <=> NADH(2-) + (Z)-3-ureidoacrylate peracid in the intracellular. R09981, no gene assigned.
- H2O + (Z)-3-ureidoacrylate peracid <=> H(+) + (Z)-3-aminoperacrylic acid + carbamate in the intracellular. (Z)-3-ureidoacrylate-peracid amidohydrolase (EC 3.5.1.-, 3.5.1.110), no gene assigned.
- H2O + CMP <=> cytidine + phosphate in the intracellular. Cytidine-5'-monophosphate phosphohydrolase (EC 3.1.3.1, 3.1.3.2, 3.1.3.5), encoded by BMA10229_A0050.
- H(+) + CMP + ADP <=> ATP + cytidine in the intracellular. ATP:cytidine 5'-phosphotransferase (EC 2.7.1.-, 2.7.1.48, 2.7.1.76), no gene assigned.
- H2O + 2',3'-cyclic UMP <=> H(+) + 3'-UMP in the intracellular. 2',3'-Cyclic UMP 3'-nucleotidohydrolase (EC 3.1.4.16), encoded by BMA10229_A1360.
- H2O + 2',3'-cyclic CMP <=> H(+) + 3'-CMP in the intracellular. 2',3'-Cyclic CMP 3'-nucleotidohydrolase (EC 3.1.4.16), encoded by BMA10229_A1360.
- H(+) + CDP + ATP <=> CTP(3-) + ADP in the intracellular. ATP:CDP phosphotransferase (EC 2.7.4.3, 2.7.4.6), encoded by BMA10229_A0059 or MetaCyc_GJI8_59_MONOMER.
- H2O + CTP(3-) <=> H(+) + CDP + phosphate in the intracellular. CTP phosphohydrolase (EC 3.1.3.2, 3.1.3.8, 3.1.4.16, 3.1.4.37, 3.6.1.15, 3.6.1.28, 3.6.1.3, 3.6.1.5, 3.6.1.6, 3.6.1.9, 3.6.3.44, 3.6.4.1, 3.6.4.12, 3.6.4.13, 3.6.4.2, 3.6.4.8, 3.6.4.9), no gene assigned.
- CDP + ADP <=> ATP + CMP in the intracellular. ATP:CMP phosphotransferase (EC 2.7.4.14, 2.7.4.25, 2.7.4.3), encoded by BMA10229_A0948 or MetaCyc_GJI8_948_MONOMER.

Genes: BMA10229_1337, BMA10229_A1289, BMA10229_A1290, MetaCyc_GJI8_1289_MONOMER, MetaCyc_GJI8_1290_MONOMER, BMA10229_A3257, BMA10229_A0948, MetaCyc_GJI8_3256_MONOMER, MetaCyc_GJI8_948_MONOMER, BMA10229_A0585, BMA10229_A0587, MetaCyc_GJI8_585_MONOMER, MetaCyc_GJI8_587_MONOMER, BMA10229_A2749, MetaCyc_GJI8_2749_MONOMER, BMA10229_A1199, BMA10229_A2750, MetaCyc_GJI8_1199_MONOMER, MetaCyc_GJI8_2750_MONOMER, BMA10229_A0394, MetaCyc_GJI8_394_MONOMER, BMA10229_A1968, MetaCyc_GJI8_1968_MONOMER, BMA10229_A0742, BMA10229_A1914, BMA10229_A1915, BMA10229_A1950, BMA10229_A2649, BMA10229_A0059, MetaCyc_GJI8_59_MONOMER, BMA10229_A2987, BMA10229_A3123, MetaCyc_GJI8_3123_MONOMER, BMA10229_A0790, BMA10229_A2748, MetaCyc_GJI8_790_MONOMER, MetaCyc_GJI8_2748_MONOMER, BMA10229_A0050, BMA10229_0327, BMA10229_0864, MetaCyc_GJI8_4272_MONOMER, BMA10229_A2621, MetaCyc_GJI8_2621_MONOMER, BMA10229_A2904, MetaCyc_GJI8_2987_MONOMER, BMA10229_1696, BMA10229_A0045, BMA10229_A0597, BMA10229_A0824, BMA10229_A1007, BMA10229_A1227, BMA10229_A2236, BMA10229_A2948, BMA10229_A3389, BMA10229_A1036, BMA10229_A2645, MetaCyc_GJI8_1036_MONOMER, BMA10229_A3388, BMA10229_A0897, MetaCyc_GJI8_897_MONOMER, MetaCyc_GJI8_3386_MONOMER, BMA10229_A1261, MetaCyc_GJI8_1261_MONOMER, BMA10229_A1360, BMA10229_A2666, BMA10229_0602, MetaCyc_GJI8_2666_MONOMER, MetaCyc_GJI8_3296_MONOMER

Subsystem: Pyrimidine metabolism